Cardiolipin Biosynthesis CL(14:0/16:1(9Z)/16:0/16:0) (PW201815)

Organism: Homo sapiens
Category: Metabolic

Summary
Cardiolipin (CL) is an important component of the inner mitochondrial membrane where it constitutes about 20% of the total lipid composition. It is essential for the optimal function of numerous enzymes that are involved in mitochondrial energy metabolism (Wikipedia). Cardiolipin biosynthesis occurs mainly in the mitochondria, but there also exists an alternative synthesis route for CDP-diacylglycerol that takes place in the endoplasmic reticulum. This second route may supplement this pathway. All membrane-localized enzymes are coloured dark green in the image. First, dihydroxyacetone phosphate (or glycerone phosphate) from glycolysis is used by the cytosolic enzyme glycerol-3-phosphate dehydrogenase [NAD(+)] to synthesize sn-glycerol 3-phosphate. Second, the mitochondrial outer membrane enzyme glycerol-3-phosphate acyltransferase esterifies an acyl-group to the sn-1 position of sn-glycerol 3-phosphate to form 1-acyl-sn-glycerol 3-phosphate (lysophosphatidic acid or LPA). Third, the enzyme 1-acyl-sn-glycerol-3-phosphate acyltransferase converts LPA into phosphatidic acid (PA or 1,2-diacyl-sn-glycerol 3-phosphate) by esterifying an acyl-group to the sn-2 position of the glycerol backbone. PA is then transferred to the inner mitochondrial membrane to continue cardiolipin synthesis. Fourth, magnesium-dependent phosphatidate cytidylyltransferase catalyzes the conversion of PA into CDP-diacylglycerol. Fifth, CDP-diacylglycerol--glycerol-3-phosphate 3-phosphatidyltransferase synthesizes phosphatidylglycerophosphate (PGP). Sixth, phosphatidylglycerophosphatase and protein-tyrosine phosphatase dephosphorylates PGP to form phosphatidylglycerol (PG). Last, cardiolipin synthase catalyzes the synthesis of cardiolipin by transferring a phosphatidyl group from a second CDP-diacylglycerol to PG. It requires a divalent metal cation cofactor.

Proteins
Glycerol-3-phosphate dehydrogenase [NAD(+)], cytoplasmic (GPD1, P21695); 1-Acyl-sn-glycerol-3-phosphate acyltransferase epsilon (AGPAT5, Q9NUQ2); Phosphatidate cytidylyltransferase 2 (CDS2, O95674); CDP-diacylglycerol--glycerol-3-phosphate 3-phosphatidyltransferase, mitochondrial (PGS1, Q32NB8); Phosphatidylglycerophosphatase and protein-tyrosine phosphatase 1 (PTPMT1, Q8WUK0); Cardiolipin synthase (CRLS1, Q9UJA2); Glycerol-3-phosphate acyltransferase

Genes in the diagram
GPAM

Metabolites
CDP-DG(14:0/16:1(9Z)); CDP-DG(16:0/16:0); Coenzyme A; Cytidine monophosphate; Cytidine triphosphate; Dihydroxyacetone phosphate; Glycerol 3-phosphate; Hydrogen Ion; LysoPA(14:0/0:0); NAD; NADH; PA(14:0/16:1(9Z)); Palmitoleyl-CoA; PG(16:0/16:0); PGP(14:0/16:1(9Z)); Phosphate; Pyrophosphate; Tetradecanoyl-CoA ; Water

Reactions among these elements
1. Dihydroxyacetone phosphate + NADH => Glycerol 3-phosphate + NAD; catalyst: Glycerol-3-phosphate dehydrogenase [NAD(+)], cytoplasmic (GPD1)
2. CDP-DG(14:0/16:1(9Z)) + Glycerol 3-phosphate => PGP(14:0/16:1(9Z)) + Cytidine monophosphate; catalyst: CDP-diacylglycerol--glycerol-3-phosphate 3-phosphatidyltransferase, mitochondrial
3. Tetradecanoyl-CoA  + Glycerol 3-phosphate => Coenzyme A + LysoPA(14:0/0:0); catalyst: Glycerol-3-phosphate acyltransferase (GPAM), glycerol-3-phosphate acyltransferase
4. LysoPA(14:0/0:0) + Palmitoleyl-CoA => Coenzyme A + PA(14:0/16:1(9Z)); catalyst: 1-Acyl-sn-glycerol-3-phosphate acyltransferase epsilon

References
PMID 16678169, PMID 21173190, PMID 22409430, PMID 16460752